Pathway: Microbial metabolism in diverse environments - Bradyrhizobium pachyrhizi (part 3 of 3)
KEGG pathway bpah01120
Organism: Bradyrhizobium pachyrhizi (Prokaryotes > Bacteria > Alphaproteobacteria > Bradyrhizobium)
Projected from a reference pathway through KEGG orthologs, so not all of it need apply to this organism.

## Further reactions
2-Hydroxycyclohexan-1-one <=> 1-Oxa-2-oxo-3-hydroxycycloheptane. NADPH + 2-Hydroxycyclohexan-1-one + H+ + Oxygen <=> NADP+ + 1-Oxa-2-oxo-3-hydroxycycloheptane + H2O (R06622, EC 1.14.13.22). Catalysed by cyclohexanone monooxygenase: QA639_02955.
2-Carboxy-2,5-dihydro-5-oxofuran-2-acetate <=> 3-Carboxy-cis,cis-muconate (R03307, EC 5.5.1.2). Catalysed by 3-carboxy-cis,cis-muconate cycloisomerase: QA639_27640, QA639_39875.
2-Carboxy-2,5-dihydro-5-oxofuran-2-acetate <=> 2-Oxo-2,3-dihydrofuran-5-acetate. 2-Carboxy-2,5-dihydro-5-oxofuran-2-acetate <=> 2-Oxo-2,3-dihydrofuran-5-acetate + CO2 (R03470, EC 4.1.1.44). Catalysed by 4-carboxymuconolactone decarboxylase: QA639_03395, QA639_05365, QA639_25950, QA639_27650, QA639_39880, QA639_41435.
Geranoyl-CoA <=> 3-(4-Methylpent-3-en-1-yl)pent-2-enedioyl-CoA. ATP + Geranoyl-CoA + HCO3- <=> ADP + Orthophosphate + 3-(4-Methylpent-3-en-1-yl)pent-2-enedioyl-CoA (R03494, EC 6.4.1.5). Catalysed by geranyl-CoA carboxylase alpha subunit: QA639_03130; geranyl-CoA carboxylase beta subunit: QA639_03125.
3-Hydroxy-3-(4-methylpent-3-en-1-yl)glutaryl-CoA <=> 7-Methyl-3-oxo-6-octenoyl-CoA. 3-Hydroxy-3-(4-methylpent-3-en-1-yl)glutaryl-CoA <=> 7-Methyl-3-oxo-6-octenoyl-CoA + Acetate (R08090, EC 4.1.3.4). Catalysed by hydroxymethylglutaryl-CoA lyase: QA639_00720, QA639_09945, QA639_21975.
(2E)-5-Methylhexa-2,4-dienoyl-CoA <=> 3-Hydroxy-5-methylhex-4-enoyl-CoA. (2E)-5-Methylhexa-2,4-dienoyl-CoA + H2O <=> 3-Hydroxy-5-methylhex-4-enoyl-CoA (R08093, EC 4.2.1.17). Catalysed by enoyl-CoA hydratase: QA639_15750; 3-hydroxyacyl-CoA dehydrogenase / enoyl-CoA hydratase / 3-hydroxybutyryl-CoA epimerase: QA639_10995, QA639_38940.
3-Hydroxy-5-methylhex-4-enoyl-CoA <=> 5-Methyl-3-oxo-4-hexenoyl-CoA. 3-Hydroxy-5-methylhex-4-enoyl-CoA + NAD+ <=> 5-Methyl-3-oxo-4-hexenoyl-CoA + NADH + H+ (R08094, EC 1.1.1.35). Catalysed by 3-hydroxyacyl-CoA dehydrogenase / enoyl-CoA hydratase / 3-hydroxybutyryl-CoA epimerase: QA639_10995, QA639_38940.
(S)-Mandelate <=> (R)-Mandelate (R03791, EC 5.1.2.2). Catalysed by mandelate racemase: QA639_04240, QA639_24225.
4-Hydroxyphenylglyoxylate <=> 4-Hydroxybenzaldehyde. 4-Hydroxyphenylglyoxylate <=> 4-Hydroxybenzaldehyde + CO2 (R02672, EC 4.1.1.7). Catalysed by benzoylformate decarboxylase: QA639_06915, mdlC (QA639_08735), QA639_39935.
(S)-4-Hydroxymandelate <=> (R)-4-Hydroxymandelate (R04161, EC 5.1.2.2). Catalysed by mandelate racemase: QA639_04240, QA639_24225.
Chloranil <=> Tetrachlorohydroquinone. Tetrachlorohydroquinone + NAD+ <=> Chloranil + NADH + H+ (R11585, EC 1.1.1.404). Catalysed by tetrachlorobenzoquinone reductase: QA639_17950.
2-Chloromaleylacetate <=> 2-Maleylacetate. 2-Chloromaleylacetate + NADH <=> 2-Maleylacetate + NAD+ + Cl- (R05355, EC 1.3.1.32). Catalysed by maleylacetate reductase: QA639_08545.
O-Phospho-L-serine <=> 3-Phosphonooxypyruvate. O-Phospho-L-serine + 2-Oxoglutarate <=> 3-Phosphonooxypyruvate + L-Glutamate (R04173, EC 2.6.1.52). Catalysed by phosphoserine aminotransferase: QA639_36290.
2,3,4,5-Tetrahydrodipicolinate <=> (2S,4S)-4-Hydroxy-2,3,4,5-tetrahydrodipicolinate. 2,3,4,5-Tetrahydrodipicolinate + NAD+ + H2O <=> (2S,4S)-4-Hydroxy-2,3,4,5-tetrahydrodipicolinate + NADH + H+ (R04198, EC 1.17.1.8). Catalysed by 4-hydroxy-tetrahydrodipicolinate reductase: dapB (QA639_00790).
2,3,4,5-Tetrahydrodipicolinate <=> (2S,4S)-4-Hydroxy-2,3,4,5-tetrahydrodipicolinate. 2,3,4,5-Tetrahydrodipicolinate + NADP+ + H2O <=> (2S,4S)-4-Hydroxy-2,3,4,5-tetrahydrodipicolinate + NADPH + H+ (R04199, EC 1.17.1.8). Catalysed by 4-hydroxy-tetrahydrodipicolinate reductase: dapB.
3-Chloro-cis,cis-muconate <=> Protoanemonin. 3-Chloro-cis,cis-muconate <=> Protoanemonin + Hydrochloric acid + CO2 (R05390, EC 5.5.1.1). Catalysed by muconate cycloisomerase: QA639_18045.
Protoanemonin <=> cis-Acetylacrylate. Protoanemonin + H2O <=> cis-Acetylacrylate (R05510, EC 3.1.1.45). Catalysed by carboxymethylenebutenolidase: QA639_07720, QA639_11235, QA639_41685.
2-Bromomaleylacetate <=> 2-Maleylacetate. 2-Bromomaleylacetate + NADH + H+ <=> 2-Maleylacetate + NAD+ + Bromide (R07781, EC 1.3.1.32). Catalysed by maleylacetate reductase: QA639_08545.
2,3,4,5-Tetrahydrodipicolinate <=> N-Succinyl-2-L-amino-6-oxoheptanedioate. Succinyl-CoA + 2,3,4,5-Tetrahydrodipicolinate + H2O <=> CoA + N-Succinyl-2-L-amino-6-oxoheptanedioate (R04365, EC 2.3.1.117). Catalysed by 2,3,4,5-tetrahydropyridine-2,6-dicarboxylate N-succinyltransferase: dapD (QA639_03590), dapD (QA639_30650).
N-Succinyl-LL-2,6-diaminoheptanedioate <=> N-Succinyl-2-L-amino-6-oxoheptanedioate. N-Succinyl-LL-2,6-diaminoheptanedioate + 2-Oxoglutarate <=> N-Succinyl-2-L-amino-6-oxoheptanedioate + L-Glutamate (R04475, EC 2.6.1.17). Catalysed by acetylornithine/N-succinyldiaminopimelate aminotransferase: QA639_04365, QA639_22615; N-succinyldiaminopimelate aminotransferase: QA639_18425.
4-Carboxy-4-hydroxy-2-oxoadipate <=> (1E,3E)-4-Hydroxybuta-1,3-diene-1,2,4-tricarboxylate. 4-Carboxy-4-hydroxy-2-oxoadipate <=> (1E)-4-Oxobut-1-ene-1,2,4-tricarboxylate + H2O (R04478, EC 4.2.1.83). Catalysed by 4-oxalmesaconate hydratase: QA639_10565.
cis-4-Carboxymethylenebut-2-en-4-olide <=> 2-Maleylacetate. cis-4-Carboxymethylenebut-2-en-4-olide + H2O <=> 2-Maleylacetate (R03893, EC 3.1.1.45). Catalysed by carboxymethylenebutenolidase: QA639_07720, QA639_11235, QA639_41685.
3-Sulfocatechol <=> 2-Hydroxymuconate. 3-Sulfocatechol + Oxygen + H2O <=> 2-Hydroxymuconate + Sulfite (R07795, EC 1.13.11.2). Catalysed by catechol 2,3-dioxygenase: QA639_03390.
Ethanol <=> Acetaldehyde. Ethanol + 2 Ferricytochrome c <=> 2 Ferrocytochrome c + Acetaldehyde + 2 H+ (R05198, EC 1.1.2.8). Catalysed by alcohol dehydrogenase (cytochrome c): QA639_26435, QA639_30475.
Parathion <=> Paraoxon. Parathion + [Reduced NADPH---hemoprotein reductase] + Oxygen <=> Paraoxon + [Oxidized NADPH---hemoprotein reductase] + Sulfur + H2O (R05259, EC 1.14.14.1). Catalysed by cytochrome P450 / NADPH-cytochrome P450 reductase: QA639_14875.
1,2-Dichloroethane <=> 2-Chloroethanol. 1,2-Dichloroethane + H2O <=> 2-Chloroethanol + Hydrochloric acid (R05284, EC 3.8.1.5). Catalysed by haloalkane dehalogenase: QA639_04310.
2-Chloroethanol <=> Chloroacetaldehyde. 2-Chloroethanol + 2 Ferricytochrome c <=> Chloroacetaldehyde + 2 Ferrocytochrome c + 2 H+ (R05285, EC 1.1.2.8). Catalysed by alcohol dehydrogenase (cytochrome c): QA639_26435, QA639_30475.
Chloroacetaldehyde <=> Chloroacetic acid. Chloroacetaldehyde + NAD+ + H2O <=> Chloroacetic acid + NADH + H+ (R05286, EC 1.2.1.3). Catalysed by aldehyde dehydrogenase (NAD+): QA639_06895, QA639_11660, QA639_12970, QA639_14560, QA639_14630.
Chloroacetic acid <=> Glycolate. Chloroacetic acid + H2O <=> Glycolate + Hydrochloric acid (R05287, EC 3.8.1.2, 3.8.1.3). Catalysed by 2-haloacid dehalogenase: QA639_04915, QA639_07150, QA639_20765, QA639_36650, QA639_41500; haloacetate dehalogenase: QA639_07460.
4-Methylmuconolactone <=> 3-Methyl-cis,cis-hexadienedioate (R05300, EC 5.5.1.1). Catalysed by muconate cycloisomerase: QA639_18045.
trans-1,3-Dichloropropene <=> trans-3-Chloro-2-propene-1-ol. trans-1,3-Dichloropropene + H2O <=> trans-3-Chloro-2-propene-1-ol + Hydrochloric acid (R05367, EC 3.8.1.5). Catalysed by haloalkane dehalogenase: QA639_04310.
trans-3-Chloro-2-propene-1-ol <=> trans-3-Chloroallyl aldehyde. trans-3-Chloro-2-propene-1-ol + NAD+ <=> trans-3-Chloroallyl aldehyde + NADH + H+ (R05233, EC 1.1.1.1). Catalysed by alcohol dehydrogenase: QA639_01940, QA639_14480; S-(hydroxymethyl)glutathione dehydrogenase / alcohol dehydrogenase: QA639_16590, QA639_30325, QA639_39640; alcohol dehydrogenase, propanol-preferring: QA639_19660, QA639_37240.
trans-3-Chloroallyl aldehyde <=> trans-3-Chloroacrylic acid. trans-3-Chloroallyl aldehyde + H2O <=> trans-3-Chloroacrylic acid + 2 H+ (R05237, EC 1.2.1.3). Catalysed by aldehyde dehydrogenase (NAD+): QA639_06895, QA639_11660, QA639_12970, QA639_14560, QA639_14630.
cis-1,3-Dichloropropene <=> cis-3-Chloro-2-propene-1-ol. cis-1,3-Dichloropropene + H2O <=> cis-3-Chloro-2-propene-1-ol + Hydrochloric acid (R05368, EC 3.8.1.5). Catalysed by haloalkane dehalogenase: QA639_04310.
cis-3-Chloro-2-propene-1-ol <=> cis-3-Chloroallyl aldehyde. cis-3-Chloro-2-propene-1-ol + NAD+ <=> cis-3-Chloroallyl aldehyde + NADH + H+ (R05234, EC 1.1.1.1). Catalysed by alcohol dehydrogenase: QA639_01940, QA639_14480; S-(hydroxymethyl)glutathione dehydrogenase / alcohol dehydrogenase: QA639_16590, QA639_30325, QA639_39640; alcohol dehydrogenase, propanol-preferring: QA639_19660, QA639_37240.
cis-3-Chloroallyl aldehyde <=> cis-3-Chloroacrylic acid. cis-3-Chloroallyl aldehyde + H2O <=> cis-3-Chloroacrylic acid + 2 H+ (R05238, EC 1.2.1.3). Catalysed by aldehyde dehydrogenase (NAD+): QA639_06895, QA639_11660, QA639_12970, QA639_14560, QA639_14630.
1,3,4,6-Tetrachloro-1,4-cyclohexadiene <=> 2,4,5-Trichloro-2,5-cyclohexadiene-1-ol. 1,3,4,6-Tetrachloro-1,4-cyclohexadiene + H2O <=> 2,4,5-Trichloro-2,5-cyclohexadiene-1-ol + Hydrochloric acid (R05369, EC 3.8.1.5). Catalysed by haloalkane dehalogenase: QA639_04310.
2,4,5-Trichloro-2,5-cyclohexadiene-1-ol <=> 2,5-Dichloro-2,5-cyclohexadiene-1,4-diol. 2,4,5-Trichloro-2,5-cyclohexadiene-1-ol + H2O <=> 2,5-Dichloro-2,5-cyclohexadiene-1,4-diol + Hydrochloric acid (R05370, EC 3.8.1.5). Catalysed by haloalkane dehalogenase: QA639_04310.
2,4-Dichlorophenoxyacetate <=> 2,4-Dichlorophenol. 2,4-Dichlorophenoxyacetate + 2-Oxoglutarate + Oxygen <=> 2,4-Dichlorophenol + Glyoxylate + Succinate + CO2 (R05419, EC 1.14.11.-). Catalysed by 2,4-dichlorophenoxyacetate dioxygenase: QA639_03160, QA639_38205.
Fluorene <=> Fluoren-9-ol. Fluorene + Oxygen + NADH + H+ <=> Fluoren-9-ol + NAD+ + H2O (R05422, EC 1.14.12.12, 1.14.12.-). Catalysed by naphthalene 1,2-dioxygenase ferredoxin component: QA639_32650.
Fluorene <=> (+)-(3S,4R)-cis-3,4-Dihydroxy-3,4-dihydrofluorene. Fluorene + Oxygen + NADH + H+ <=> (+)-(3S,4R)-cis-3,4-Dihydroxy-3,4-dihydrofluorene + NAD+ (R05423, EC 1.14.12.12). Catalysed by naphthalene 1,2-dioxygenase ferredoxin component: QA639_32650.
Ethylbenzene <=> Styrene. Ethylbenzene <=> Styrene + 2 H+ (R05424, EC 1.14.12.12). Catalysed by naphthalene 1,2-dioxygenase ferredoxin component: QA639_32650.
3-Vinylcatechol <=> 2-Hydroxy-6-oxoocta-2,4,7-trienoate. 3-Vinylcatechol + Oxygen <=> 2-Hydroxy-6-oxoocta-2,4,7-trienoate (R05404, EC 1.13.11.2). Catalysed by catechol 2,3-dioxygenase: QA639_03390.
Ethylbenzene <=> (S)-1-Phenylethanol. Ethylbenzene + Oxygen + NADH + H+ <=> (S)-1-Phenylethanol + NAD+ + H2O (R05425, EC 1.14.12.12). Catalysed by naphthalene 1,2-dioxygenase ferredoxin component: QA639_32650.
Acetophenone <=> 2-Hydroxyacetophenone. 2 Acetophenone + Oxygen <=> 2 2-Hydroxyacetophenone (R05427, EC 1.14.12.12). Catalysed by naphthalene 1,2-dioxygenase ferredoxin component: QA639_32650.
(S)-1-Phenylethanol <=> Acetophenone. (S)-1-Phenylethanol + Oxygen + NADH + H+ <=> Acetophenone + NAD+ + 2 H2O (R05426, EC 1.14.12.12). Catalysed by naphthalene 1,2-dioxygenase ferredoxin component: QA639_32650.
3-(3-Hydroxyphenyl)propanoic acid <=> 3-(2,3-Dihydroxyphenyl)propanoate. 3-(3-Hydroxyphenyl)propanoic acid + Oxygen + NADH + H+ <=> 3-(2,3-Dihydroxyphenyl)propanoate + H2O + NAD+ (R06786, EC 1.14.13.127). Catalysed by 3-(3-hydroxy-phenyl)propionate hydroxylase: QA639_02600, QA639_10820.
Phenylpropanoate <=> cis-3-(Carboxy-ethyl)-3,5-cyclo-hexadiene-1,2-diol. Phenylpropanoate + Oxygen + NADH + H+ <=> cis-3-(Carboxy-ethyl)-3,5-cyclo-hexadiene-1,2-diol + NAD+ (R06782, EC 1.14.12.19). Catalysed by 3-phenylpropionate/trans-cinnamate dioxygenase ferredoxin reductase component: QA639_14680, QA639_41215.
4-Chlorophenoxyacetate <=> 4-Chlorophenol. 4-Chlorophenoxyacetate + 2-Oxoglutarate + Oxygen <=> 4-Chlorophenol + Glyoxylate + Succinate + CO2 (R05493, EC 1.14.11.-). Catalysed by 2,4-dichlorophenoxyacetate dioxygenase: QA639_03160, QA639_38205.
4-Chlorocatechol <=> 3-Chloro-cis,cis-muconate. 4-Chlorocatechol + Oxygen <=> 3-Chloro-cis,cis-muconate (R04258, EC 1.13.11.1). Catalysed by catechol 1,2-dioxygenase: QA639_18050.
4-Chlorocatechol <=> 5-Chloro-2-hydroxymuconic semialdehyde. 4-Chlorocatechol + Oxygen <=> 5-Chloro-2-hydroxymuconic semialdehyde (R05406, EC 1.13.11.2). Catalysed by catechol 2,3-dioxygenase: QA639_03390.
cis-2-Chloro-4-carboxymethylenebut-2-en-1,4-olide <=> 2-Chloromaleylacetate. cis-2-Chloro-4-carboxymethylenebut-2-en-1,4-olide + H2O <=> 2-Chloromaleylacetate (R05511, EC 3.1.1.45). Catalysed by carboxymethylenebutenolidase: QA639_07720, QA639_11235, QA639_41685.
trans-4-Carboxymethylenebut-2-en-4-olide <=> 2-Maleylacetate. trans-4-Carboxymethylenebut-2-en-4-olide + H2O <=> 2-Maleylacetate (R06838, EC 3.1.1.45). Catalysed by carboxymethylenebutenolidase: QA639_07720, QA639_11235, QA639_41685.
1-Carboxybiuret <=> Urea-1,3-dicarboxylate. 1-Carboxybiuret + H2O <=> Urea-1,3-dicarboxylate + Ammonia (R12333, EC 3.5.1.131). Catalysed by 1-carboxybiuret hydrolase: QA639_04130.
Urea-1-carboxylate <=> CO2. Urea-1-carboxylate + H2O <=> 2 CO2 + 2 Ammonia (R00005, EC 3.5.1.54). Catalysed by allophanate hydrolase: atzF (QA639_04145).
Biuret <=> Urea-1-carboxylate. Biuret + H2O <=> Urea-1-carboxylate + Ammonia (R05563, EC 3.5.1.84). Catalysed by biuret amidohydrolase: QA639_04175, QA639_13890.
Ferulate <=> Feruloyl-CoA. Ferulate + CoA + ATP <=> Feruloyl-CoA + Products of ATP breakdown (R05744, EC 6.2.1.34). Catalysed by trans-feruloyl-CoA synthase: QA639_04155, QA639_39405, QA639_39585.
N-Cyclohexylformamide <=> Cyclohexyl isocyanide. N-Cyclohexylformamide <=> Cyclohexyl isocyanide + H2O (R05771, EC 4.2.1.103). Catalysed by cyclohexyl-isocyanide hydratase: QA639_06750, QA639_20330.
(4S,7R)-4-Isopropenyl-7-methyl-2-oxo-oxepanone <=> (3S)-6-Hydroxy-3-isopropenyl-heptanoate. (4S,7R)-4-Isopropenyl-7-methyl-2-oxo-oxepanone + H2O <=> (3S)-6-Hydroxy-3-isopropenyl-heptanoate (R06392, EC 3.1.1.83). Catalysed by epsilon-lactone hydrolase: QA639_01400, QA639_11770.
(R)-Limonene <=> Limonene-1,2-epoxide. (R)-Limonene + NADH + Oxygen + H+ <=> Limonene-1,2-epoxide + NAD+ + H2O (R06398, EC 1.14.13.107). Catalysed by limonene 1,2-monooxygenase: QA639_41415.
2,5-Dichloro-carboxymethylenebut-2-en-4-olide <=> 2,5-Dichloro-4-oxohex-2-enedioate. 2,5-Dichloro-carboxymethylenebut-2-en-4-olide + H2O <=> 2,5-Dichloro-4-oxohex-2-enedioate (R06835, EC 3.1.1.45). Catalysed by carboxymethylenebutenolidase: QA639_07720, QA639_11235, QA639_41685.
2,5-Dichloro-4-oxohex-2-enedioate <=> 2-Chloro-3-oxoadipate. 2,5-Dichloro-4-oxohex-2-enedioate + 2 NADH + 2 H+ <=> 2-Chloro-3-oxoadipate + Hydrochloric acid + 2 NAD+ (R06848, EC 1.3.1.32). Catalysed by maleylacetate reductase: QA639_08545.
4'-Hydroxyacetophenone <=> 4-Hydroxyphenyl acetate. 4'-Hydroxyacetophenone + NADPH + H+ + Oxygen <=> 4-Hydroxyphenyl acetate + NADP+ + H2O (R06892, EC 1.14.13.84). Catalysed by 4-hydroxyacetophenone monooxygenase: QA639_30255.
4-Hydroxyphenacyl alcohol <=> 4-Hydroxybenzoate. 4-Hydroxyphenacyl alcohol + Oxygen <=> 4-Hydroxybenzoate + Formate (R01305, EC 1.13.11.41). Catalysed by 2,4'-dihydroxyacetophenone dioxygenase: QA639_37585.
1-Methylnaphthalene <=> cis-1,2-Dihydroxy-1,2-dihydro-8-methylnaphthalene. 1-Methylnaphthalene + Oxygen + NADH + H+ <=> cis-1,2-Dihydroxy-1,2-dihydro-8-methylnaphthalene + NAD+ (R06909, EC 1.14.12.12). Catalysed by naphthalene 1,2-dioxygenase ferredoxin component: QA639_32650.
1-Hydroxymethylnaphthalene <=> 1-Naphthaldehyde. 1-Hydroxymethylnaphthalene + NAD+ <=> 1-Naphthaldehyde + NADH + H+ (R06917, EC 1.1.1.1). Catalysed by alcohol dehydrogenase: QA639_01940, QA639_14480; S-(hydroxymethyl)glutathione dehydrogenase / alcohol dehydrogenase: QA639_16590, QA639_30325, QA639_39640; alcohol dehydrogenase, propanol-preferring: QA639_19660, QA639_37240.
(2-Naphthyl)methanol <=> 2-Naphthaldehyde. (2-Naphthyl)methanol + NAD+ <=> 2-Naphthaldehyde + NADH + H+ (R06927, EC 1.1.1.1). Catalysed by alcohol dehydrogenase: QA639_01940, QA639_14480; S-(hydroxymethyl)glutathione dehydrogenase / alcohol dehydrogenase: QA639_16590, QA639_30325, QA639_39640; alcohol dehydrogenase, propanol-preferring: QA639_19660, QA639_37240.
(2-Naphthyl)methanol <=> cis-1,2-Dihydroxy-1,2-dihydro-7-hydroxymethylnaphthalene. (2-Naphthyl)methanol + Oxygen + NADH + H+ <=> cis-1,2-Dihydroxy-1,2-dihydro-7-hydroxymethylnaphthalene + NAD+ (R06930, EC 1.14.12.12). Catalysed by naphthalene 1,2-dioxygenase ferredoxin component: QA639_32650.
2-Methylnaphthalene <=> cis-1,2-Dihydroxy-1,2-dihydro-7-methylnaphthalene. 2-Methylnaphthalene + Oxygen + NADH + H+ <=> cis-1,2-Dihydroxy-1,2-dihydro-7-methylnaphthalene + NAD+ (R06937, EC 1.14.12.12). Catalysed by naphthalene 1,2-dioxygenase ferredoxin component: QA639_32650.
Phenylacetonitrile <=> 2-Phenylacetamide. Phenylacetonitrile + H2O <=> 2-Phenylacetamide (R07854, EC 4.2.1.84). Catalysed by nitrile hydratase subunit alpha: nthA; nitrile hydratase subunit beta: nthB.
2-Phenylacetamide <=> Phenylacetic acid. 2-Phenylacetamide + H2O <=> Phenylacetic acid + Ammonia (R02540, EC 3.5.1.4). Catalysed by amidase: QA639_11965, QA639_11970, QA639_15040, QA639_17130, QA639_17165, QA639_17205, QA639_28095, QA639_31965, QA639_39630, QA639_40830.
Phenylacetonitrile <=> Phenylacetic acid. Phenylacetonitrile + 2 H2O <=> Phenylacetic acid + Ammonia (R07855, EC 3.5.5.1). Catalysed by nitrilase: QA639_06340, QA639_22510, QA639_25195.
alpha-Oxo-benzeneacetic acid <=> Benzaldehyde. alpha-Oxo-benzeneacetic acid <=> Benzaldehyde + CO2 (R01764, EC 4.1.1.7). Catalysed by benzoylformate decarboxylase: QA639_06915, mdlC, QA639_39935.
beta-1,2,3,4,5,6-Hexachlorocyclohexane <=> beta-2,3,4,5,6-Pentachlorocyclohexanol. beta-1,2,3,4,5,6-Hexachlorocyclohexane + H2O <=> beta-2,3,4,5,6-Pentachlorocyclohexanol + Hydrochloric acid (R07669, EC 3.8.1.5). Catalysed by haloalkane dehalogenase: QA639_04310.
beta-2,3,4,5,6-Pentachlorocyclohexanol <=> beta-2,3,5,6-Tetrachloro-1,4-cyclohexanediol. beta-2,3,4,5,6-Pentachlorocyclohexanol + H2O <=> beta-2,3,5,6-Tetrachloro-1,4-cyclohexanediol + Hydrochloric acid (R07670, EC 3.8.1.5). Catalysed by haloalkane dehalogenase: QA639_04310.
Anthracene <=> Anthracene-cis-1,2-dihydrodiol. Anthracene + Oxygen + NADH + H+ <=> Anthracene-cis-1,2-dihydrodiol + NAD+ (R07704, EC 1.14.12.12). Catalysed by naphthalene 1,2-dioxygenase ferredoxin component: QA639_32650.
Nitrobenzene <=> Catechol. Nitrobenzene + Oxygen + NADH + H+ <=> Catechol + Nitrite + NAD+ (R07706, EC 1.14.12.23). Catalysed by naphthalene 1,2-dioxygenase ferredoxin component: QA639_32650.
Bromoxynil <=> 3,5-Dibromo-4-hydroxybenzamide. Bromoxynil + H2O <=> 3,5-Dibromo-4-hydroxybenzamide (R07780, EC 4.2.1.84). Catalysed by nitrile hydratase subunit alpha: nthA; nitrile hydratase subunit beta: nthB.
Thiobenzamide <=> Thiobenzamide S-oxide. Thiobenzamide + Oxygen + NADPH + H+ <=> Thiobenzamide S-oxide + NADP+ + H2O (R07836, EC 1.14.13.-). Catalysed by monooxygenase: QA639_40400.
Thiobenzamide S-oxide <=> Thiobenzamide S,S-dioxide. Thiobenzamide S-oxide + NADPH + H+ + Oxygen <=> Thiobenzamide S,S-dioxide + NADP+ + H2O (R07837, EC 1.14.13.-). Catalysed by monooxygenase: QA639_40400.
Benzonitrile <=> Benzoate. Benzonitrile + 2 H2O <=> Benzoate + Ammonia (R05591, EC 3.5.5.1). Catalysed by nitrilase: QA639_06340, QA639_22510, QA639_25195.
Benzonitrile <=> Benzamide. Benzonitrile + H2O <=> Benzamide (R05596, EC 4.2.1.84). Catalysed by nitrile hydratase subunit alpha: nthA; nitrile hydratase subunit beta: nthB.
Benzamide <=> Benzoate. Benzamide + H2O <=> Benzoate + Ammonia (R05590, EC 3.5.1.4). Catalysed by amidase: QA639_11965, QA639_11970, QA639_15040, QA639_17130, QA639_17165, QA639_17205, QA639_28095, QA639_31965, QA639_39630, QA639_40830.
Trinitrotoluene <=> 4-Hydroxylamino-2,6-dinitrotoluene. Trinitrotoluene + 2 NADPH + 2 H+ <=> 4-Hydroxylamino-2,6-dinitrotoluene + 2 NADP+ + H2O (R08014, EC 1.-.-.-). Catalysed by N-ethylmaleimide reductase: QA639_06905, QA639_11060, QA639_13055.
2,4-Diamino-6-nitrotoluene <=> 2,4-Diamino-6-hydroxylaminotoluene (R08034, EC 1.12.99.6). Catalysed by hydrogenase large subunit: QA639_35095; hydrogenase small subunit: QA639_35100.
Trinitrotoluene <=> 4-Hydroxylamino-2,6-dinitrotoluene. Trinitrotoluene + 2 NADH + 2 H+ <=> 4-Hydroxylamino-2,6-dinitrotoluene + 2 NAD+ + H2O (R08017, EC 1.-.-.-). Catalysed by N-ethylmaleimide reductase: QA639_06905, QA639_11060, QA639_13055.
Trinitrotoluene <=> 2-Hydroxylamino-4,6-dinitrotoluene. Trinitrotoluene + 2 NADH + 2 H+ <=> 2-Hydroxylamino-4,6-dinitrotoluene + 2 NAD+ + H2O (R08042, EC 1.-.-.-). Catalysed by N-ethylmaleimide reductase: QA639_06905, QA639_11060, QA639_13055.
Links (R)-(+)-Citronellal and Citronellate. (R)-(+)-Citronellal + NAD+ + H2O <=> Citronellate + NADH + H+ (R08087, EC 1.2.1.-). Catalysed by citronellol/citronellal dehydrogenase: QA639_01335.
Citronellyl-CoA <=> Geranoyl-CoA. Citronellyl-CoA + Acceptor <=> Geranoyl-CoA + Reduced acceptor (R08089, EC 1.3.99.-). Catalysed by citronellyl-CoA dehydrogenase: QA639_03095.
Links (S)-(-)-Citronellal and Citronellate. (S)-(-)-Citronellal + NAD+ + H2O <=> Citronellate + NADH + H+ (R08096, EC 1.2.1.-). Catalysed by citronellol/citronellal dehydrogenase: QA639_01335.
2-Fluorobenzoate <=> 2-Fluorocyclohexadiene-cis,cis-1,2-diol-1-carboxylate. 2-Fluorobenzoate + NADH + H+ + Oxygen <=> 2-Fluorocyclohexadiene-cis,cis-1,2-diol-1-carboxylate + NAD+ (R08100, EC 1.14.12.10). Catalysed by benzoate/toluate 1,2-dioxygenase subunit alpha: QA639_32640; benzoate/toluate 1,2-dioxygenase subunit beta: QA639_32645.
2-Fluorobenzoate <=> 6-Fluorocyclohexadiene-cis,cis-1,2-diol-1-carboxylate. 2-Fluorobenzoate + NADH + H+ + Oxygen <=> 6-Fluorocyclohexadiene-cis,cis-1,2-diol-1-carboxylate + NAD+ (R08101, EC 1.14.12.10). Catalysed by benzoate/toluate 1,2-dioxygenase subunit alpha: QA639_32640; benzoate/toluate 1,2-dioxygenase subunit beta: QA639_32645.
3-Fluorocatechol <=> 2-Fluoro-cis,cis-muconate. 3-Fluorocatechol + Oxygen <=> 2-Fluoro-cis,cis-muconate (R08114, EC 1.13.11.1). Catalysed by catechol 1,2-dioxygenase: QA639_18050.
5-Fluoromuconolactone <=> 2-Maleylacetate. 5-Fluoromuconolactone + H2O <=> 2-Maleylacetate + Hydrofluoric acid (R08120, EC 3.1.1.45). Catalysed by carboxymethylenebutenolidase: QA639_07720, QA639_11235, QA639_41685.
4-Fluorocatechol <=> 3-Fluoro-cis,cis-muconate. 4-Fluorocatechol + Oxygen <=> 3-Fluoro-cis,cis-muconate (R08115, EC 1.13.11.1). Catalysed by catechol 1,2-dioxygenase: QA639_18050.
3-Fluoro-cis,cis-muconate <=> 4-Fluoromuconolactone (R08116, EC 5.5.1.1). Catalysed by muconate cycloisomerase: QA639_18045.
4-Fluoromuconolactone <=> 2-Maleylacetate. 4-Fluoromuconolactone + H2O <=> 2-Maleylacetate + Hydrofluoric acid (R08121, EC 3.1.1.45). Catalysed by carboxymethylenebutenolidase: QA639_07720, QA639_11235, QA639_41685.
3-Fluorobenzoate <=> 3-Fluorocyclohexadiene-cis,cis-1,2-diol-1-carboxylate. 3-Fluorobenzoate + NADH + Oxygen + H+ <=> 3-Fluorocyclohexadiene-cis,cis-1,2-diol-1-carboxylate + NAD+ (R08108, EC 1.14.12.10). Catalysed by benzoate/toluate 1,2-dioxygenase subunit alpha: QA639_32640; benzoate/toluate 1,2-dioxygenase subunit beta: QA639_32645.
3-Fluorobenzoate <=> 5-Fluorocyclohexadiene-cis,cis-1,2-diol-1-carboxylate. 3-Fluorobenzoate + NADH + H+ + Oxygen <=> 5-Fluorocyclohexadiene-cis,cis-1,2-diol-1-carboxylate + NAD+ (R08109, EC 1.14.12.10). Catalysed by benzoate/toluate 1,2-dioxygenase subunit alpha: QA639_32640; benzoate/toluate 1,2-dioxygenase subunit beta: QA639_32645.
4-Fluorobenzoate <=> 4-Fluorocyclohexadiene-cis,cis-1,2-diol-1-carboxylate. 4-Fluorobenzoate + NADH + H+ + Oxygen <=> 4-Fluorocyclohexadiene-cis,cis-1,2-diol-1-carboxylate + NAD+ (R08110, EC 1.14.12.10). Catalysed by benzoate/toluate 1,2-dioxygenase subunit alpha: QA639_32640; benzoate/toluate 1,2-dioxygenase subunit beta: QA639_32645.
L-Fucose <=> L-Fucono-1,5-lactone. L-Fucose + NAD+ <=> L-Fucono-1,5-lactone + NADH + H+ (R08926, EC 1.1.1.122). Catalysed by D-threo-aldose 1-dehydrogenase: QA639_10390.
L-Fucono-1,5-lactone <=> L-Fuconate. L-Fucono-1,5-lactone + H2O <=> L-Fuconate (R10689, EC 3.1.1.120). Catalysed by L-fucono-1,5-lactonase: QA639_10395.
2-Dehydro-3-deoxy-L-fuconate <=> 2,4-Diketo-3-deoxy-L-fuconate. 2-Dehydro-3-deoxy-L-fuconate + NAD+ <=> 2,4-Diketo-3-deoxy-L-fuconate + NADH + H+ (R10690, EC 1.1.1.434). Catalysed by 2-dehydro-3-deoxy-L-fuconate 4-dehydrogenase: QA639_18630.
Tetrachlorocatechol <=> Tetrachloro-cis,cis-muconate. Tetrachlorocatechol + Oxygen <=> Tetrachloro-cis,cis-muconate (R09134, EC 1.13.11.1). Catalysed by catechol 1,2-dioxygenase: QA639_18050.
2,3,5-Trichlorodienelactone <=> 2,3,5-Trichloromaleylacetate. 2,3,5-Trichlorodienelactone + H2O <=> 2,3,5-Trichloromaleylacetate (R09136, EC 3.1.1.45). Catalysed by carboxymethylenebutenolidase: QA639_07720, QA639_11235, QA639_41685.
2,3,5-Trichloromaleylacetate <=> 2,4-Dichloro-3-oxoadipate. 2,3,5-Trichloromaleylacetate + 2 NADH + 2 H+ <=> 2,4-Dichloro-3-oxoadipate + 2 NAD+ + Hydrochloric acid (R09137, EC 1.3.1.32). Catalysed by maleylacetate reductase: QA639_08545.
2,3,5-Trichloromaleylacetate <=> 2,4-Dichloro-3-oxoadipate. 2,3,5-Trichloromaleylacetate + 2 NADPH + 2 H+ <=> 2,4-Dichloro-3-oxoadipate + 2 NADP+ + Hydrochloric acid (R09138, EC 1.3.1.32). Catalysed by maleylacetate reductase: QA639_08545.
Benzo[a]pyrene <=> Benzo[a]pyrene-cis-9,10-dihydrodiol. Benzo[a]pyrene + Oxygen + NADH + H+ <=> Benzo[a]pyrene-cis-9,10-dihydrodiol + NAD+ (R09159, EC 1.14.12.12). Catalysed by naphthalene 1,2-dioxygenase ferredoxin component: QA639_32650.
3-Chloro-2-methyldienelactone <=> 3-Chloro-2-methylmaleylacetate. 3-Chloro-2-methyldienelactone + H2O <=> 3-Chloro-2-methylmaleylacetate (R09220, EC 3.1.1.45). Catalysed by carboxymethylenebutenolidase: QA639_07720, QA639_11235, QA639_41685.
2-Chloro-5-methyl-cis-dienelactone <=> 2-Chloro-5-methylmaleylacetate. 2-Chloro-5-methyl-cis-dienelactone + H2O <=> 2-Chloro-5-methylmaleylacetate (R09222, EC 3.1.1.45). Catalysed by carboxymethylenebutenolidase: QA639_07720, QA639_11235, QA639_41685.
2-Chloro-5-methylmaleylacetate <=> 5-Methylmaleylacetate. 2-Chloro-5-methylmaleylacetate + NADH + H+ <=> 5-Methylmaleylacetate + NAD+ + Hydrochloric acid (R09223, EC 1.3.1.32). Catalysed by maleylacetate reductase: QA639_08545.
5-Methylmaleylacetate <=> 2-Methyl-3-oxoadipate. 5-Methylmaleylacetate + NADH + H+ <=> 2-Methyl-3-oxoadipate + NAD+ (R09224, EC 1.3.1.32). Catalysed by maleylacetate reductase: QA639_08545.
2,4-Dinitrotoluene <=> 4-Methyl-5-nitrocatechol. 2,4-Dinitrotoluene + NADH + Oxygen + H+ <=> 4-Methyl-5-nitrocatechol + NAD+ + Nitrite (R09233, EC 1.14.12.24). Catalysed by naphthalene 1,2-dioxygenase ferredoxin component: QA639_32650.
(S)-Limonene <=> (4S)-Limonene-1,2-epoxide. (S)-Limonene + NADH + H+ + Oxygen <=> (4S)-Limonene-1,2-epoxide + NAD+ + H2O (R09385, EC 1.14.13.107). Catalysed by limonene 1,2-monooxygenase: QA639_41415.
(S)-Limonene <=> (4S)-Limonene-1,2-epoxide. (S)-Limonene + NADPH + Oxygen + H+ <=> (4S)-Limonene-1,2-epoxide + NADP+ + H2O (R09389, EC 1.14.13.107). Catalysed by limonene 1,2-monooxygenase: QA639_41415.
(R)-Limonene <=> Limonene-1,2-epoxide. (R)-Limonene + NADPH + Oxygen + H+ <=> Limonene-1,2-epoxide + NADP+ + H2O (R09393, EC 1.14.13.107). Catalysed by limonene 1,2-monooxygenase: QA639_41415.
(R)-Lactate <=> Methylglyoxal. (R)-Lactate <=> Methylglyoxal + H2O (R09796, EC 4.2.1.130). Catalysed by D-lactate dehydratase / protein deglycase: hchA (QA639_19300).
Links beta-Citronellol and (R)-(+)-Citronellal. beta-Citronellol + NAD+ <=> (R)-(+)-Citronellal + NADH + H+ (R10125, EC 1.1.1.-). Catalysed by citronellol/citronellal dehydrogenase: QA639_01335.
Links (-)-Citronellol and (S)-(-)-Citronellal. (-)-Citronellol + NAD+ <=> (S)-(-)-Citronellal + NADH + H+ (R10126, EC 1.1.1.-). Catalysed by citronellol/citronellal dehydrogenase: QA639_01335.
Methanesulfonic acid <=> Sulfite. Methanesulfonic acid + Reduced FMN + Oxygen <=> FMN + Sulfite + H2O + Formaldehyde (R10206, EC 1.14.14.34, 1.14.14.5). Catalysed by alkanesulfonate monooxygenase: QA639_10270, QA639_14035, ssuD (QA639_36020), QA639_41450.
Oxamate <=> Ammonia + Oxalate. Oxamate + H2O <=> Oxalate + Ammonia (R11617, EC 3.5.1.126). Catalysed by oxamate amidohydrolase: ggt (QA639_29255).
Guanidine <=> Carboxyguanidine. ATP + Guanidine + HCO3- <=> ADP + Orthophosphate + Carboxyguanidine (R13626, EC 6.3.4.26). Catalysed by urea/guanidine carboxylase: uca (QA639_06665).

## Other genes on the map
QA639_11665: RbsD/FucU family protein [K02431; EC 5.1.3.29]
QA639_29055: 2Fe-2S iron-sulfur cluster-binding protein [K04755]

## Modules complete in this genome
Pentose phosphate pathway (Pentose phosphate cycle) (M00004)
Pentose phosphate pathway, oxidative phase, glucose-6P => ribulose-5P (M00006)
Pentose phosphate pathway, non-oxidative phase, fructose-6P => ribose-5P (M00007)
Assimilatory nitrate reduction, nitrate => ammonia (M00531)
Sulfur oxidation, SOX system, thiosulfate => sulfate (M00595)
Catechol ortho-cleavage, catechol => 3-oxoadipate (M00568)
CAM (Crassulacean acid metabolism), dark (M00168)
Reductive pentose phosphate cycle (Calvin cycle) (M00165)
CAM (Crassulacean acid metabolism), light (M00169)
Nitrogen fixation, nitrogen => ammonia (M00175)
